One subsystem of Generated by homology with MetaCyc database (JunGeng/Microbiota-D3), a genome-scale metabolic model of Acidaminococcus intestini: 3 reactions and 4 genes.

- 5-phospho-beta-D-ribosylamine + ATP + glycine → N1-(5-phospho-beta-D-ribosyl)glycinamide + ADP + H+ + phosphate in the system. phosphoribosylaminemdashglycine ligase;phosphoribosylglycinamidine synthetase;phosphoribosylglycinamide ligase (EC 6.3.4.13), encoded by purD or purN.
- 2-(formamido)-N1-(5-phospho-beta-D-ribosyl)acetamidine + ATP → 5-amino-1-(5-phospho-beta-D-ribosyl)imidazole + ADP + H+ + phosphate in the system. phosphoribosylformylglycinamidine cyclo-ligase;phosphoribosylformylglycinamide cyclo-ligase;phosphoribosylaminoimidazole synthetase (EC 6.3.3.1), encoded by purN or purM.
- 5-phospho-beta-D-ribosylamine + L-glutamate + diphosphate ⇌ L-glutamine + 5-phospho-alpha-D-ribose 1-diphosphate + H2O in the system. amidophosphoribosyltransferase;phosphoribosylpyrophosphate amidotransferase (EC 2.4.2.14), encoded by purF.

Genes: purD, purN, purM, purF

Subsystem: superpathway of 5-aminoimidazole ribonucleotide biosynthesis